Citric Acid Cycle in an organism or community that the file does not name
Subsystem of ModelinRefCondition_pgp183_6_9_12_c (bgoli/cbmpy-dev), a genome-scale metabolic model of an organism or community that the file does not name. It holds 7 reactions.
The model file names no subsystems; reactions are grouped by the subsystem or pathway that their identifiers have in BiGG, VMH, KEGG or MetaCyc, so a group may be only a fragment of its pathway.

reaction | equation | compartment | EC | gene rule | PMID
ICDHy: isocitrate dehydrogenase (NADP) | NADP+ + Isocitrate => CO2 + NADPH + 2-Oxoglutarate | cytosol | - | - | -
OXGDC: 2 oxoglutarate decarboxylase | 2-Oxoglutarate + H+ => CO2 + Succinic semialdehyde | cytosol | 4.1.1.71 | - | -
SUCD1: Succinate dehydrogenase | Succinate [cytosol] + FAD [cytosol] <=> FADH2 [extracellular space] + Fumarate [cytosol] | several | 1.3.5.1 | - | -
FUM: fumarase | H2O + Fumarate <=> L-Malate | cytosol | 4.2.1.2 | - | -
MDH: malate dehydrogenase | NAD+ + L-Malate <=> H+ + NADH + Oxaloacetate | cytosol | 1.1.1.299, 1.1.1.37 | - | -
CS: citrate synthase | H2O + Acetyl-CoA + Oxaloacetate => H+ + CoA + Citrate | cytosol | 2.3.3.1, 2.3.3.16, 2.3.3.3 | - | -
SUCOAS: succinyl-CoA synthetase (ADP-forming) | ATP + CoA + Succinate <=> ADP + Phosphate + Succinyl-CoA | cytosol | 6.2.1.5 | - | -